# Purine metabolism - Pseudoalteromonas sp. APM04
KEGG pathway psad00230
Organism: Pseudoalteromonas sp. APM04 (Prokaryotes > Bacteria > other Gammaproteobacteria > Pseudoalteromonas)
Projected from a reference pathway through KEGG orthologs, so not all of it need apply to this organism.
Only part of this genome's gene assignments is listed here.
Class: Metabolism > Nucleotide metabolism

Deoxyribonucleotide biosynthesis, ADP/GDP/CDP/UDP => dATP/dGTP/dCTP/dUTP (module M00053, partly present):
Step 1: ADP => dADP. dADP + Thioredoxin disulfide + H2O <=> Thioredoxin + ADP (R02017, EC 1.17.4.1). Catalysed by ribonucleoside-diphosphate reductase alpha chain: nrdA (MTP24_07695).
Step 2: dADP <=> dATP. ATP + dADP <=> ADP + dATP (R01137, EC 2.7.4.6). Catalysed by nucleoside-diphosphate kinase: ndk (MTP24_17355).
Step 3: New starting compound: GDP => dGDP. dGDP + Thioredoxin disulfide + H2O <=> GDP + Thioredoxin (R02019, EC 1.17.4.1). Catalysed by ribonucleoside-diphosphate reductase alpha chain: nrdA.
Step 4: dGDP <=> dGTP. ATP + dGDP <=> ADP + dGTP (R01857, EC 2.7.4.6). Catalysed by nucleoside-diphosphate kinase: ndk.
Step 5: New starting compound: CDP => dCDP. dCDP + Thioredoxin disulfide + H2O <=> Thioredoxin + CDP (R02024, EC 1.17.4.1). Catalysed by ribonucleoside-diphosphate reductase alpha chain: nrdA.
Step 6: dCDP => dCTP. ATP + dCDP <=> ADP + dCTP (R02326, EC 2.7.4.6). Catalysed by nucleoside-diphosphate kinase: ndk.
Step 7: New starting compound: UDP => dUDP. dUDP + Thioredoxin disulfide + H2O <=> Thioredoxin + UDP (R02018, EC 1.17.4.1). Catalysed by ribonucleoside-diphosphate reductase alpha chain: nrdA.
Step 8: dUDP => dUTP. ATP + dUDP <=> ADP + dUTP (R02331, EC 2.7.4.6). Catalysed by nucleoside-diphosphate kinase: ndk.

Guanine ribonucleotide biosynthesis, IMP => GDP,GTP (module M00050, partly present):
Step 1: IMP => Xanthosine 5'-phosphate. Reaction R01130.
Step 2: Xanthosine 5'-phosphate => GMP. ATP + Xanthosine 5'-phosphate + Ammonia <=> AMP + Diphosphate + GMP (R01230, EC 6.3.5.2). Catalysed by GMP synthase (glutamine-hydrolysing): guaA (MTP24_03650). Alternatively: ATP + Xanthosine 5'-phosphate + L-Glutamine + H2O <=> AMP + Diphosphate + GMP + L-Glutamate (R01231, EC 6.3.5.2). Catalysed by GMP synthase (glutamine-hydrolysing): guaA.
Step 3: GMP <=> GDP. Reaction R00332.
Step 4: GDP <=> GTP. ATP + GDP <=> ADP + GTP (R00330, EC 2.7.4.6). Catalysed by nucleoside-diphosphate kinase: ndk.

Further reactions:
  5'-Phosphoribosyl-N-formylglycinamide => 2-(Formamido)-N1-(5'-phosphoribosyl)acetamidine. ATP + 5'-Phosphoribosyl-N-formylglycinamide + L-Glutamine + H2O <=> ADP + Orthophosphate + 2-(Formamido)-N1-(5'-phosphoribosyl)acetamidine + L-Glutamate (R04463, EC 6.3.5.3). Catalysed by phosphoribosylformylglycinamidine synthase: purL (MTP24_12480).
  2-(Formamido)-N1-(5'-phosphoribosyl)acetamidine => Aminoimidazole ribotide. ATP + 2-(Formamido)-N1-(5'-phosphoribosyl)acetamidine <=> ADP + Orthophosphate + Aminoimidazole ribotide (R04208, EC 6.3.3.1). Catalysed by phosphoribosylformylglycinamidine cyclo-ligase: purM (MTP24_10395).
  1-(5'-Phosphoribosyl)-5-amino-4-imidazolecarboxamide => 1-(5'-Phosphoribosyl)-5-formamido-4-imidazolecarboxamide. 10-Formyltetrahydrofolate + 1-(5'-Phosphoribosyl)-5-amino-4-imidazolecarboxamide <=> Tetrahydrofolate + 1-(5'-Phosphoribosyl)-5-formamido-4-imidazolecarboxamide (R04560, EC 2.1.2.3). Catalysed by phosphoribosylaminoimidazolecarboxamide formyltransferase / IMP cyclohydrolase: purH (MTP24_14055).
  1-(5'-Phosphoribosyl)-5-formamido-4-imidazolecarboxamide <=> IMP. IMP + H2O <=> 1-(5'-Phosphoribosyl)-5-formamido-4-imidazolecarboxamide (R01127, EC 3.5.4.10). Catalysed by phosphoribosylaminoimidazolecarboxamide formyltransferase / IMP cyclohydrolase: purH.
  ADP <=> ATP. ATP + NDP <=> ADP + Nucleoside triphosphate (R00331, EC 2.7.4.6). Catalysed by nucleoside-diphosphate kinase: ndk.
  D-Ribose 5-phosphate => 5-Phospho-alpha-D-ribose 1-diphosphate. ATP + D-Ribose 5-phosphate <=> AMP + 5-Phospho-alpha-D-ribose 1-diphosphate (R01049, EC 2.7.6.1). Catalysed by ribose-phosphate pyrophosphokinase: MTP24_05315.
  ATP => AMP. ATP + H2O <=> AMP + Diphosphate (R00087, EC 3.6.1.9). Catalysed by nucleoside triphosphate diphosphatase: mazG (MTP24_04125).
  dZDP => dZTP. dZDP + ATP <=> dZTP + ADP (R12853, EC 2.7.4.6). Catalysed by nucleoside-diphosphate kinase: ndk.
  GTP => GMP. GTP + H2O <=> GMP + Diphosphate (R00426, EC 3.6.1.9). Catalysed by nucleoside triphosphate diphosphatase: mazG.
  IDP <=> ITP. ATP + IDP <=> ADP + ITP (R00722, EC 2.7.4.6). Catalysed by nucleoside-diphosphate kinase: ndk.
  ITP => IMP. ITP + H2O <=> IMP + Diphosphate (R00720, EC 3.6.1.66, 3.6.1.8). Catalysed by nucleoside triphosphate diphosphatase: mazG.
  alpha-D-Ribose 1-phosphate <=> D-Ribose 5-phosphate (R01057, EC 5.4.2.2). Catalysed by phosphoglucomutase: pgm (MTP24_08565).
  dIDP <=> dITP. ATP + dIDP <=> ADP + dITP (R03530, EC 2.7.4.6). Catalysed by nucleoside-diphosphate kinase: ndk.
  Sulfate => Adenylyl sulfate. ATP + Sulfate <=> Diphosphate + Adenylyl sulfate (R00529, EC 2.7.7.4). Catalysed by sulfate adenylyltransferase subunit 2: cysD (MTP24_14680).

Modules complete in this genome:
  De novo purine biosynthesis, PRPP + glutamine => IMP (M00048)
  Adenine ribonucleotide biosynthesis, IMP => ADP,ATP (M00049)
  PRPP biosynthesis, ribose-5P => PRPP (M00005)
